One subsystem of SRR9222422.asm1 (Gibbons-Lab/2021_microbiome_course_data), a genome-scale metabolic model of an organism or community that the file does not name: 17 reactions and 14 genes.
The model file names no subsystems; reactions are grouped by the subsystem or pathway that their identifiers have in BiGG, VMH, KEGG or MetaCyc, so a group may be only a fragment of its pathway.

1. Acireductone dioxygenase, EC 1.13.11.54
   1,2-Dihydroxy-5-(methylthio)pent-1-en-3-one + O2 => 4-Methylthio-2-oxobutanoate + Formate + H+  (cytosol)
   Rhea 24504, 24505; KEGG R07364; MetaNetX MNXR95227

2. Methionine transaminase, EC 2.6.1.5, 2.6.1.57
   4-Methylthio-2-oxobutanoate + L-Glutamate <=> 2-Oxoglutarate + H+ + L-Methionine  (cytosol)
   Genes: k79_58_19
   Rhea 25796, 25797; KEGG R07396; MetaNetX MNXR95923

3. Methionine adenosyltransferase, EC 2.5.1.6
   ATP + H2O + L-Methionine => S-Adenosyl-L-methionine + Phosphate + Diphosphate  (cytosol)
   Genes: k79_48_33 or k79_56_34 or (k79_122_9 and k79_56_34)
   Rhea 21080, 21081; KEGG R00177; MetaNetX MNXR101407

4. Homocysteine S-methyltransferase, EC 2.1.1.10
   S-Adenosyl-L-methionine + L-Homocysteine => S-Adenosyl-L-homocysteine + H+ + L-Methionine  (cytosol)
   Genes: k79_119_13
   Rhea 21820, 21821; KEGG R00650; MetaNetX MNXR100577

5. S-adenosylhomocysteine nucleosidase, EC 3.2.2.9
   S-Adenosyl-L-homocysteine + H2O => Adenine + S-Ribosyl-L-homocysteine  (cytosol)
   Genes: k79_103_17
   Rhea 17805, 17806; KEGG R00194; MetaNetX MNXR95625

6. S-ribosylhomocysteine cleavage enzyme, EC 4.4.1.21
   S-Ribosyl-L-homocysteine => 4,5-dihydroxy-2,3-pentanedione + L-Homocysteine  (cytosol)
   Genes: k79_123_35
   Rhea 17753, 17754; KEGG R01291; MetaNetX MNXR104026

7. 4,5-dihydroxy-2,3-pentanedione cyclization (spontaneous)
   4,5-dihydroxy-2,3-pentanedione => (2R,4S)-2-methyl-2,4-dihydroxydihydrofuran-3-one  (cytosol)
   Genes: none (spontaneous)
   Rhea 35155, 35156; MetaNetX MNXR97442

8. (2R,4S)-2-methyl-2,3,3,4-tetrahydroxytetrahydrofuran synthesis (spontaneous)
   H2O + (2R,4S)-2-methyl-2,4-dihydroxydihydrofuran-3-one => (2R,4S)-2-methyl-2,3,3,4-tetrahydroxytetrahydrofuran  (cytosol)
   Genes: none (spontaneous)
   Rhea 35159, 35160; MetaNetX MNXR101756

9. Adenosylhomocysteinase, EC 3.3.1.1
   S-Adenosyl-L-homocysteine + H2O <=> Adenosine + L-Homocysteine  (cytosol)
   Genes: k79_103_17
   Rhea 21708, 21709; KEGG R00192; MetaNetX MNXR95492

10. Cystathionine beta synthase, EC 4.2.1.22
   L-Homocysteine + L-Serine => L-Cystathionine + H2O  (cytosol)
   Genes: k79_68_133
   Rhea 10112, 10113; KEGG R01290; MetaNetX MNXR97019

11. Cystathionine b-lyase, EC 4.4.1.8
   L-Cystathionine + H2O => L-Homocysteine + Ammonium + Pyruvate  (cytosol)
   Genes: k79_58_19
   Rhea 13965, 13966; KEGG R01286; MetaNetX MNXR96469

12. Methionine synthase, EC 2.1.1.13
   5-Methyltetrahydrofolate + L-Homocysteine => H+ + L-Methionine + 5,6,7,8-Tetrahydrofolate  (cytosol)
   Rhea 11172, 11173; KEGG R00946; MetaNetX MNXR101481

13. MS_1
   L-Homocysteine + 5 Methyltetrahydropteroyltri L glutamate C25H36N8O12 <=> Tetrahydropteroyltri L glutamate C24H34N8O12 + L-Methionine  (cytosol)
   Genes: k79_33_27

14. L-methionine-S-oxide reductase, EC 1.8.4.13, 1.8.4.14
   L-Methionine Sulfoxide + Reduced thioredoxin => H2O + L-Methionine + Oxidized thioredoxin  (cytosol)
   Genes: k79_101_65 or k79_56_39 or k79_87_166 or k79_98_9 or (k79_101_65 and k79_87_166) or (k79_101_65 and k79_98_9) or (k79_68_38 and k79_87_166) or (k79_68_38 and k79_98_9)
   KEGG R02025; MetaNetX MNXR101484

15. L-methionine-R-sulfoxide reductase, EC 1.8.4.14
   L-methionine-R-sulfoxide + Reduced thioredoxin => H2O + L-Methionine + Oxidized thioredoxin  (cytosol)
   Genes: k79_56_39 or k79_87_166 or k79_98_9 or (k79_101_65 and k79_87_166) or (k79_101_65 and k79_98_9) or (k79_56_39 and k79_87_166) or (k79_56_39 and k79_98_9) or (k79_68_38 and k79_87_166) or (k79_68_38 and k79_98_9)
   KEGG R07608; MetaNetX MNXR138594

16. Homoserine O trans acetylase, EC 2.3.1.31
   Acetyl-CoA + L-Homoserine => O Acetyl L homoserine + Coenzyme A  (cytosol)
   Rhea 13701, 13702; KEGG R01776; MetaNetX MNXR100736

17. O acetylhomoserine  thiol  lyase, EC 2.5.1.49
   O Acetyl L homoserine + Methanethiol => Acetate + H+ + L-Methionine  (cytosol)
   Genes: k79_68_133
   Rhea 10048, 10049; KEGG R00651; MetaNetX MNXR95634

Subsystem: Methionine Metabolism